A KEGG organism pathway
Organism: Bdellovibrio sp. ZAP7 (Prokaryotes > Bacteria > Bdellovibrionota > Bdellovibrio)
Genes are placed on KEGG's reference pathway by orthology. The organism may not use every step.

Reaction sequence 1:
(1) ADP => dADP. dADP + Thioredoxin disulfide + H2O <=> Thioredoxin + ADP (R02017, EC 1.17.4.1). Catalysed by ribonucleoside-diphosphate reductase alpha chain: DOM22_10390, DOM22_14405; ribonucleoside-diphosphate reductase beta chain: DOM22_10395.
(2) dADP <=> dATP. ATP + dADP <=> ADP + dATP (R01137, EC 2.7.4.6). Catalysed by nucleoside-diphosphate kinase: DOM22_19625.
(3) New starting compound: GDP => dGDP. dGDP + Thioredoxin disulfide + H2O <=> GDP + Thioredoxin (R02019, EC 1.17.4.1). Catalysed by ribonucleoside-diphosphate reductase alpha chain: DOM22_10390, DOM22_14405; ribonucleoside-diphosphate reductase beta chain: DOM22_10395.
(4) dGDP <=> dGTP. ATP + dGDP <=> ADP + dGTP (R01857, EC 2.7.4.6). Catalysed by nucleoside-diphosphate kinase: DOM22_19625.
(5) New starting compound: CDP => dCDP. dCDP + Thioredoxin disulfide + H2O <=> Thioredoxin + CDP (R02024, EC 1.17.4.1). Catalysed by ribonucleoside-diphosphate reductase alpha chain: DOM22_10390, DOM22_14405; ribonucleoside-diphosphate reductase beta chain: DOM22_10395.
(6) dCDP <=> dCTP. ATP + dCDP <=> ADP + dCTP (R02326, EC 2.7.4.6). Catalysed by nucleoside-diphosphate kinase: DOM22_19625.
(7) New starting compound: UDP <=> dUDP. dUDP + Thioredoxin disulfide + H2O <=> Thioredoxin + UDP (R02018, EC 1.17.4.1). Catalysed by ribonucleoside-diphosphate reductase alpha chain: DOM22_10390, DOM22_14405; ribonucleoside-diphosphate reductase beta chain: DOM22_10395.
(8) dUDP <=> dUTP. ATP + dUDP <=> ADP + dUTP (R02331, EC 2.7.4.6). Catalysed by nucleoside-diphosphate kinase: DOM22_19625.

Reaction sequence 2:
(1) UDP <=> dUDP. Reaction R02018 (DOM22_10390, DOM22_14405, DOM22_10395), as in step 7 of reaction sequence 1.
(2) dUDP <=> dUTP. Reaction R02331 (DOM22_19625), as in step 8 of reaction sequence 1.
(3) dUTP => dUMP. dUTP + H2O <=> dUMP + Diphosphate (R02100, EC 3.6.1.23). Catalysed by dUTP diphosphatase: DOM22_08255.
(4) dUMP => dTMP. dUMP + 5,10-Methylenetetrahydrofolate <=> Dihydrofolate + dTMP (R02101, EC 2.1.1.45). Catalysed by thymidylate synthase: DOM22_03100.
(5) dTMP => dTDP. ATP + dTMP <=> ADP + dTDP (R02094, EC 2.7.4.9). Catalysed by dTMP kinase: tmk (DOM22_15095).
(6) dTDP <=> dTTP. ATP + dTDP <=> ADP + dTTP (R02093, EC 2.7.4.6). Catalysed by nucleoside-diphosphate kinase: DOM22_19625.

Reaction sequence 3:
(1) IMP => Xanthosine 5'-phosphate. IMP + NAD+ + H2O <=> Xanthosine 5'-phosphate + NADH + H+ (R01130, EC 1.1.1.205). Catalysed by IMP dehydrogenase: DOM22_09745, DOM22_10000.
(2) Xanthosine 5'-phosphate => GMP. ATP + Xanthosine 5'-phosphate + Ammonia <=> AMP + Diphosphate + GMP (R01230, EC 6.3.5.2). Catalysed by GMP synthase (glutamine-hydrolysing): DOM22_10005. Alternatively: ATP + Xanthosine 5'-phosphate + L-Glutamine + H2O <=> AMP + Diphosphate + GMP + L-Glutamate (R01231, EC 6.3.5.2). Catalysed by GMP synthase (glutamine-hydrolysing): DOM22_10005.
(3) GMP <=> GDP. ATP + GMP <=> ADP + GDP (R00332, EC 2.7.4.8). Catalysed by guanylate kinase: gmk (DOM22_08320).
(4) GDP <=> GTP. ATP + GDP <=> ADP + GTP (R00330, EC 2.7.4.6). Catalysed by nucleoside-diphosphate kinase: DOM22_19625.

Reaction sequence 4:
(1) UMP <=> UDP. ATP + UMP <=> ADP + UDP (R00158, EC 2.7.4.22). Catalysed by uridylate kinase: DOM22_19455.
(2) UDP <=> UTP. ATP + UDP <=> ADP + UTP (R00156, EC 2.7.4.6). Catalysed by nucleoside-diphosphate kinase: DOM22_19625.
(3) UTP => CTP. ATP + UTP + Ammonia <=> ADP + Orthophosphate + CTP (R00571, EC 6.3.4.2). Catalysed by CTP synthase: pyrG (DOM22_16200). Alternatively: ATP + UTP + L-Glutamine + H2O <=> ADP + Orthophosphate + CTP + L-Glutamate (R00573, EC 6.3.4.2). Catalysed by CTP synthase: pyrG.
(4) CTP <=> CDP. ATP + CDP <=> ADP + CTP (R00570, EC 2.7.4.6). Catalysed by nucleoside-diphosphate kinase: DOM22_19625.

Reaction sequence 5:
(1) IMP => N6-(1,2-Dicarboxyethyl)-AMP. GTP + IMP + L-Aspartate <=> GDP + Orthophosphate + N6-(1,2-Dicarboxyethyl)-AMP (R01135, EC 6.3.4.4). Catalysed by adenylosuccinate synthase: DOM22_07795.
(2) N6-(1,2-Dicarboxyethyl)-AMP => AMP. N6-(1,2-Dicarboxyethyl)-AMP <=> Fumarate + AMP (R01083, EC 4.3.2.2). Catalysed by adenylosuccinate lyase: DOM22_10610.
(3) AMP <=> ADP. ATP + AMP <=> 2 ADP (R00127, EC 2.7.4.3). Catalysed by adenylate kinase: DOM22_04075.
(4) ADP <=> ATP. ATP + NDP <=> ADP + Nucleoside triphosphate (R00331, EC 2.7.4.6). Catalysed by nucleoside-diphosphate kinase: DOM22_19625.

Reaction sequence 6 (genes listed for only part of it):
(1) GMP => Guanosine. Reaction R01227. No gene is listed for this step.
(2) Guanosine <=> Guanine. Guanosine + Orthophosphate <=> Guanine + alpha-D-Ribose 1-phosphate (R02147, EC 2.4.2.1). Catalysed by purine-nucleoside phosphorylase: DOM22_19750; purine-nucleoside/S-methyl-5'-thioadenosine phosphorylase / adenosine deaminase: pgeF (DOM22_19500).
(3) Guanine => Xanthine. Guanine + H2O <=> Xanthine + Ammonia (R01676, EC 3.5.4.3). Catalysed by guanine deaminase: DOM22_00395.
(4) Xanthine => Urate. Xanthine + NAD+ + H2O <=> Urate + NADH + H+ (R02103, EC 1.17.1.4). Catalysed by xanthine dehydrogenase small subunit: DOM22_09145; xanthine dehydrogenase large subunit: DOM22_09140.

Further reactions:
- Adenosine => Inosine. Adenosine + H2O <=> Inosine + Ammonia (R01560, EC 3.5.4.4). Catalysed by adenosine deaminase: DOM22_01530, add (DOM22_17940); purine-nucleoside/S-methyl-5'-thioadenosine phosphorylase / adenosine deaminase: pgeF.
- Inosine <=> Hypoxanthine. Inosine + Orthophosphate <=> Hypoxanthine + alpha-D-Ribose 1-phosphate (R01863, EC 2.4.2.1). Catalysed by purine-nucleoside phosphorylase: DOM22_19750; purine-nucleoside/S-methyl-5'-thioadenosine phosphorylase / adenosine deaminase: pgeF.
- Hypoxanthine => Xanthine. Hypoxanthine + NAD+ + H2O <=> Xanthine + NADH + H+ (R01768, EC 1.17.1.4). Catalysed by xanthine dehydrogenase small subunit: DOM22_09145; xanthine dehydrogenase large subunit: DOM22_09140.
- AMP => Adenine. AMP + H2O <=> Adenine + D-Ribose 5-phosphate (R00182, EC 3.2.2.4). Catalysed by AMP nucleosidase: DOM22_14210.
- Adenine <=> AMP. AMP + Diphosphate <=> Adenine + 5-Phospho-alpha-D-ribose 1-diphosphate (R00190, EC 2.4.2.7). Catalysed by adenine phosphoribosyltransferase: DOM22_16115.
- Adenine => Hypoxanthine. Adenine + H2O <=> Hypoxanthine + Ammonia (R01244, EC 3.5.4.2). Catalysed by adenine deaminase: DOM22_09130.
- Hypoxanthine => IMP. IMP + Diphosphate <=> Hypoxanthine + 5-Phospho-alpha-D-ribose 1-diphosphate (R01132, EC 2.4.2.8). Catalysed by hypoxanthine phosphoribosyltransferase: hpt (DOM22_00675), hpt (DOM22_03135).
- Deoxyguanosine <=> Guanine. Deoxyguanosine + Orthophosphate <=> Guanine + 2-Deoxy-D-ribose 1-phosphate (R01969, EC 2.4.2.1). Catalysed by purine-nucleoside phosphorylase: DOM22_19750.
- Guanine => GMP. GMP + Diphosphate <=> Guanine + 5-Phospho-alpha-D-ribose 1-diphosphate (R01229, EC 2.4.2.8). Catalysed by hypoxanthine phosphoribosyltransferase: hpt.
- dGMP <=> dGDP. ATP + dGMP <=> ADP + dGDP (R02090, EC 2.7.4.8). Catalysed by guanylate kinase: gmk.
- Uracil => UMP. UMP + Diphosphate <=> Uracil + 5-Phospho-alpha-D-ribose 1-diphosphate (R00966, EC 2.4.2.9). Catalysed by uracil phosphoribosyltransferase: DOM22_03140, DOM22_13860.
- Uridine => UMP. ATP + Uridine <=> ADP + UMP (R00964, EC 2.7.1.48). Catalysed by uridine kinase: DOM22_13865.
- Uridine => UMP. GTP + Uridine <=> GDP + UMP (R00968, EC 2.7.1.48). Catalysed by uridine kinase: DOM22_13865.
- Uridine <=> Uracil. Uridine + Orthophosphate <=> Uracil + alpha-D-Ribose 1-phosphate (R01876, EC 2.4.2.2). Catalysed by pyrimidine-nucleoside phosphorylase: DOM22_19745.
- Cytidine => CMP. ATP + Cytidine <=> ADP + CMP (R00513, EC 2.7.1.48). Catalysed by uridine kinase: DOM22_13865.
- CMP <=> CDP. ATP + CMP <=> ADP + CDP (R00512, EC 2.7.4.25). Catalysed by CMP/dCMP kinase: cmk (DOM22_15000).
- Cytidine => CMP. GTP + Cytidine <=> GDP + CMP (R00517, EC 2.7.1.48). Catalysed by uridine kinase: DOM22_13865.
- Cytidine => Uridine. Cytidine + H2O <=> Uridine + Ammonia (R01878, EC 3.5.4.5). Catalysed by cytidine deaminase: cdd (DOM22_12935).
- Cytidine <=> Cytosine. Cytidine + Orthophosphate <=> Cytosine + alpha-D-Ribose 1-phosphate (R02296, EC 2.4.2.2). Catalysed by pyrimidine-nucleoside phosphorylase: DOM22_19745.
- dUMP => dUDP. ATP + dUMP <=> ADP + dUDP (R02098, EC 2.7.4.9). Catalysed by dTMP kinase: tmk.
- Deoxyuridine => dUMP. ATP + Deoxyuridine <=> ADP + dUMP (R02099, EC 2.7.1.21). Catalysed by thymidine kinase: DOM22_17735.
- dCMP <=> dCDP. ATP + dCMP <=> ADP + dCDP (R01665, EC 2.7.4.25). Catalysed by CMP/dCMP kinase: cmk.
- Deoxycytidine => Deoxyuridine. Deoxycytidine + H2O <=> Deoxyuridine + Ammonia (R02485, EC 3.5.4.5). Catalysed by cytidine deaminase: cdd.
- dCTP => dUTP. dCTP + H2O <=> dUTP + Ammonia (R02325, EC 3.5.4.13). Catalysed by dCTP deaminase: DOM22_12825.
- Thymidine => dTMP. ATP + Thymidine <=> ADP + dTMP (R01567, EC 2.7.1.21). Catalysed by thymidine kinase: DOM22_17735.
- Thymidine <=> Thymine. Thymidine + Orthophosphate <=> Thymine + 2-Deoxy-D-ribose 1-phosphate (R01570, EC 2.4.2.2). Catalysed by pyrimidine-nucleoside phosphorylase: DOM22_19745.
- dTTP => dTMP. dTTP + H2O <=> dTMP + Diphosphate (R11323, EC 3.6.1.9, 3.6.1.-). Catalysed by nucleoside triphosphate diphosphatase: DOM22_07925; nucleoside triphosphate pyrophosphatase: maf (DOM22_02100).
- Adenosine <=> Adenine. Adenosine + Orthophosphate <=> Adenine + alpha-D-Ribose 1-phosphate (R01561, EC 2.4.2.1). Catalysed by purine-nucleoside phosphorylase: DOM22_19750; purine-nucleoside/S-methyl-5'-thioadenosine phosphorylase / adenosine deaminase: pgeF.
- Xanthine => Xanthosine 5'-phosphate. Xanthosine 5'-phosphate + Diphosphate <=> Xanthine + 5-Phospho-alpha-D-ribose 1-diphosphate (R02142, EC 2.4.2.8). Catalysed by hypoxanthine phosphoribosyltransferase: hpt.
- Xanthosine <=> Xanthine. Xanthosine + Orthophosphate <=> Xanthine + alpha-D-Ribose 1-phosphate (R02297, EC 2.4.2.1). Catalysed by purine-nucleoside phosphorylase: DOM22_19750.
- ATP => AMP. ATP + H2O <=> AMP + Diphosphate (R00087, EC 3.6.1.9). Catalysed by nucleoside triphosphate diphosphatase: DOM22_07925.
- ATP => dATP. ATP + Formate <=> dATP + CO2 + H2O (R11634, EC 1.1.98.6). Catalysed by ribonucleoside-triphosphate reductase (formate): nrdD (DOM22_06525).
- GTP => GMP. GTP + H2O <=> GMP + Diphosphate (R00426, EC 3.6.1.9). Catalysed by nucleoside triphosphate diphosphatase: DOM22_07925.
- GTP => dGTP. GTP + Formate <=> dGTP + CO2 + H2O (R11633, EC 1.1.98.6). Catalysed by ribonucleoside-triphosphate reductase (formate): nrdD.
- UTP => UMP. UTP + H2O <=> UMP + Diphosphate (R00662, EC 3.6.1.9, 3.6.1.-). Catalysed by nucleoside triphosphate diphosphatase: DOM22_07925; nucleoside triphosphate pyrophosphatase: maf.
- UTP => dUTP. UTP + Formate <=> dUTP + CO2 + H2O (R11635, EC 1.1.98.6). Catalysed by ribonucleoside-triphosphate reductase (formate): nrdD.
- CTP => CMP. CTP + H2O <=> CMP + Diphosphate (R00515, EC 3.6.1.9, 3.6.1.-). Catalysed by nucleoside triphosphate diphosphatase: DOM22_07925; nucleoside triphosphate pyrophosphatase: maf.
- CTP => dCTP. CTP + Formate <=> dCTP + CO2 + H2O (R11636, EC 1.1.98.6). Catalysed by ribonucleoside-triphosphate reductase (formate): nrdD.
- XTP => Xanthosine 5'-phosphate. XTP + H2O <=> Xanthosine 5'-phosphate + Diphosphate (R02720, EC 3.6.1.66). Catalysed by XTP/dITP diphosphohydrolase: rdgB (DOM22_06370).
- dIDP <=> dITP. ATP + dIDP <=> ADP + dITP (R03530, EC 2.7.4.6). Catalysed by nucleoside-diphosphate kinase: DOM22_19625.
- dITP => 2'-Deoxyinosine 5'-phosphate. dITP + H2O <=> 2'-Deoxyinosine 5'-phosphate + Diphosphate (R03531, EC 3.6.1.66). Catalysed by XTP/dITP diphosphohydrolase: rdgB.
- Deoxyinosine <=> Hypoxanthine. Deoxyinosine + Orthophosphate <=> Hypoxanthine + 2-Deoxy-D-ribose 1-phosphate (R02748, EC 2.4.2.1). Catalysed by purine-nucleoside phosphorylase: DOM22_19750.
- IDP <=> ITP. ATP + IDP <=> ADP + ITP (R00722, EC 2.7.4.6). Catalysed by nucleoside-diphosphate kinase: DOM22_19625.
- dAMP <=> dADP. ATP + dAMP <=> ADP + dADP (R01547, EC 2.7.4.3). Catalysed by adenylate kinase: DOM22_04075.
- Deoxyadenosine => Deoxyinosine. Deoxyadenosine + H2O <=> Deoxyinosine + Ammonia (R02556, EC 3.5.4.4). Catalysed by adenosine deaminase: DOM22_01530, add.
- Deoxyadenosine <=> Adenine. Deoxyadenosine + Orthophosphate <=> Adenine + 2-Deoxy-D-ribose 1-phosphate (R02557, EC 2.4.2.1). Catalysed by purine-nucleoside phosphorylase: DOM22_19750.

This pathway is Nucleotide metabolism - Bdellovibrio sp. ZAP7.
KEGG pathway bdz01232
Class: Pathway map

Modules complete in this genome:
- Adenine ribonucleotide biosynthesis, IMP => ADP,ATP (M00049)
- Guanine ribonucleotide biosynthesis, IMP => GDP,GTP (M00050)
- Pyrimidine ribonucleotide biosynthesis, UMP => UDP/UTP,CDP/CTP (M00052)
- Deoxyribonucleotide biosynthesis, ADP/GDP/CDP/UDP => dATP/dGTP/dCTP/dUTP (M00053)
- Pyrimidine deoxyribonucleotide biosynthesis, UDP => dTTP (M00938)
